Path2Models BMID000000141286: Starch and sucrose metabolism
Organism: Methanococcus maripaludis (strain S2 / LL)
9 reactions and 10 genes.
The model assigns no subsystems; reactions are grouped by the KEGG pathway of their KEGG reaction, so a group may be only a fragment of its pathway. Arrows are two-way because the pipeline did not curate directions.

1. alpha-D-Glucose 6-phosphate ketol-isomerase (MNXR35757_i), EC 5.3.1.9
   beta-D-fructofuranose 6-phosphate(2-) <=> alpha-D-glucose 6-phosphate(2-)  (intracellular)
   Genes: pgi or MetaCyc_GJ77_1329_MONOMER

2. ATP:alpha-D-glucose 6-phosphotransferase (MNXR14890_i), EC 2.7.1.1, 2.7.1.2
   H(+) + alpha-D-glucose 6-phosphate(2-) + ADP <=> ATP + alpha-D-glucose  (intracellular)
   Genes: pfkC

3. alpha-D-Glucose 6-phosphate phosphohydrolase (MNXR14892_i), EC 3.1.3.9
   H2O + alpha-D-glucose 6-phosphate(2-) <=> phosphate + alpha-D-glucose  (intracellular)
   Genes: pfkC

4. alpha-D-Glucose 1-phosphate 1,6-phosphomutase (MNXR34277_i), EC 5.4.2.10, 5.4.2.2, 5.4.2.5, 5.4.2.6, 5.4.2.8
   alpha-D-glucose 6-phosphate(2-) <=> alpha-D-glucose 1-phosphate(2-)  (intracellular)
   Genes: MetaCyc_GJ77_1108_MONOMER

5. UTP:alpha-D-glucose-1-phosphate uridylyltransferase (MNXR37123_i), EC 2.7.7.9
   H(+) + diphosphate(3-) + UDP-D-glucose(2-) <=> H(+) + UTP (3-) + alpha-D-glucose 1-phosphate(2-)  (intracellular)
   Genes: galU or MetaCyc_GJ77_1122_MONOMER

6. 1,4-alpha-D-Glucan:orthophosphate alpha-D-glucosyltransferase (MNXR59323_i), EC 2.4.1.1
   linear maltodextrin + alpha-D-glucose 1-phosphate(2-) <=> starch + phosphate  (intracellular)
   Genes: glgP

7. 1,4-alpha-D-Glucan glucanohydrolase (MNXR14946_i), EC 3.2.1.1
   starch <=> starch + H2O  (intracellular)
   Genes: MMP_RS06650

8. 1,4-(1,3;1,4)-beta-D-Glucan 4-glucanohydrolase (MNXR35779_i), EC 3.2.1.4, 3.2.1.91
   H2O + Cellulose <=> cellobiose + Cellulose  (intracellular)
   Genes: MMP_RS05765

9. ADP-glucose:1,4-alpha-D-glucan 4-alpha-D-glucosyltransferase (MNXR59368_i), EC 2.4.1.21
   linear maltodextrin + ADP <=> ADP-D-glucose + linear maltodextrin  (intracellular)
   Genes: MMP_RS06665